Pathway: Metabolic pathways - Chlamydia muridarum Nigg3 clone G28.38.1 (part 1 of 3)
KEGG pathway cmg01100
Organism: Chlamydia muridarum Nigg3 clone G28.38.1 (Prokaryotes > Bacteria > Chlamydiota > Chlamydia)
Projected from a reference pathway through KEGG orthologs, so not all of it need apply to this organism.
Class: Pathway map

## Fatty acid biosynthesis, elongation (module M00083, complete in this genome)
1. Acetyl-[acyl-carrier protein] + Malonyl-[acyl-carrier protein] <=> Acetoacetyl-[acp]. Acetyl-[acyl-carrier protein] + Malonyl-[acyl-carrier protein] <=> Acetoacetyl-[acp] + CO2 + Acyl-carrier protein (R04355, EC 2.3.1.179). Catalysed by 3-oxoacyl-[acyl-carrier-protein] synthase II: NC81_00795.
2. Acetoacetyl-[acp] <=> (3R)-3-Hydroxybutanoyl-[acyl-carrier protein]. (3R)-3-Hydroxybutanoyl-[acyl-carrier protein] + NADP+ <=> Acetoacetyl-[acp] + NADPH + H+ (R04533, EC 1.1.1.100). Catalysed by 3-oxoacyl-[acyl-carrier protein] reductase: NC81_02575.
3. (3R)-3-Hydroxybutanoyl-[acyl-carrier protein] <=> But-2-enoyl-[acyl-carrier protein]. (3R)-3-Hydroxybutanoyl-[acyl-carrier protein] <=> But-2-enoyl-[acyl-carrier protein] + H2O (R04428, EC 4.2.1.59). Catalysed by 3-hydroxyacyl-[acyl-carrier-protein] dehydratase: NC81_04155.
4. But-2-enoyl-[acyl-carrier protein] <=> Butyryl-[acp]. Butyryl-[acp] + NAD+ <=> But-2-enoyl-[acyl-carrier protein] + NADH + H+ (R04429, EC 1.3.1.9). Catalysed by enoyl-[acyl-carrier protein] reductase I: NC81_01885. Alternatively: Butyryl-[acp] + NADP+ <=> But-2-enoyl-[acyl-carrier protein] + NADPH + H+ (R04430, EC 1.3.1.10). Catalysed by enoyl-[acyl-carrier protein] reductase I: NC81_01885.
5. Butyryl-[acp] + Malonyl-[acyl-carrier protein] <=> 3-Oxohexanoyl-[acp]. Butyryl-[acp] + Malonyl-[acyl-carrier protein] <=> 3-Oxohexanoyl-[acp] + CO2 + Acyl-carrier protein (R04952, EC 2.3.1.179). Catalysed by 3-oxoacyl-[acyl-carrier-protein] synthase II: NC81_00795.
6. 3-Oxohexanoyl-[acp] <=> (3R)-3-Hydroxyhexanoyl-[acyl-carrier protein]. (3R)-3-Hydroxyhexanoyl-[acyl-carrier protein] + NADP+ <=> 3-Oxohexanoyl-[acp] + NADPH + H+ (R04953, EC 1.1.1.100). Catalysed by 3-oxoacyl-[acyl-carrier protein] reductase: NC81_02575.
7. (3R)-3-Hydroxyhexanoyl-[acyl-carrier protein] <=> trans-Hex-2-enoyl-[acp]. (3R)-3-Hydroxyhexanoyl-[acyl-carrier protein] <=> trans-Hex-2-enoyl-[acp] + H2O (R04954, EC 4.2.1.59). Catalysed by 3-hydroxyacyl-[acyl-carrier-protein] dehydratase: NC81_04155.
8. trans-Hex-2-enoyl-[acp] <=> Hexanoyl-[acp]. Hexanoyl-[acp] + NAD+ <=> trans-Hex-2-enoyl-[acp] + NADH + H+ (R04955, EC 1.3.1.9). Catalysed by enoyl-[acyl-carrier protein] reductase I: NC81_01885. Alternatively: Hexanoyl-[acp] + NADP+ <=> trans-Hex-2-enoyl-[acp] + NADPH + H+ (R04956, EC 1.3.1.10). Catalysed by enoyl-[acyl-carrier protein] reductase I: NC81_01885.
9. Hexanoyl-[acp] + Malonyl-[acyl-carrier protein] <=> 3-Oxooctanoyl-[acp]. Hexanoyl-[acp] + Malonyl-[acyl-carrier protein] <=> 3-Oxooctanoyl-[acp] + CO2 + Acyl-carrier protein (R04957, EC 2.3.1.179). Catalysed by 3-oxoacyl-[acyl-carrier-protein] synthase II: NC81_00795.
10. 3-Oxooctanoyl-[acp] <=> (3R)-3-Hydroxyoctanoyl-[acyl-carrier protein]. (3R)-3-Hydroxyoctanoyl-[acyl-carrier protein] + NADP+ <=> 3-Oxooctanoyl-[acp] + NADPH + H+ (R04536, EC 1.1.1.100). Catalysed by 3-oxoacyl-[acyl-carrier protein] reductase: NC81_02575.
11. (3R)-3-Hydroxyoctanoyl-[acyl-carrier protein] <=> trans-Oct-2-enoyl-[acp]. (3R)-3-Hydroxyoctanoyl-[acyl-carrier protein] <=> trans-Oct-2-enoyl-[acp] + H2O (R04537, EC 4.2.1.59). Catalysed by 3-hydroxyacyl-[acyl-carrier-protein] dehydratase: NC81_04155.
12. trans-Oct-2-enoyl-[acp] <=> Octanoyl-[acp]. Octanoyl-[acp] + NAD+ <=> trans-Oct-2-enoyl-[acp] + NADH + H+ (R04958, EC 1.3.1.9). Catalysed by enoyl-[acyl-carrier protein] reductase I: NC81_01885. Alternatively: Octanoyl-[acp] + NADP+ <=> trans-Oct-2-enoyl-[acp] + NADPH + H+ (R04959, EC 1.3.1.10). Catalysed by enoyl-[acyl-carrier protein] reductase I: NC81_01885.
13. Octanoyl-[acp] + Malonyl-[acyl-carrier protein] <=> 3-Oxodecanoyl-[acp]. Octanoyl-[acp] + Malonyl-[acyl-carrier protein] <=> 3-Oxodecanoyl-[acp] + CO2 + Acyl-carrier protein (R04960, EC 2.3.1.179). Catalysed by 3-oxoacyl-[acyl-carrier-protein] synthase II: NC81_00795.
14. 3-Oxodecanoyl-[acp] <=> (3R)-3-Hydroxydecanoyl-[acyl-carrier protein]. (3R)-3-Hydroxydecanoyl-[acyl-carrier protein] + NADP+ <=> 3-Oxodecanoyl-[acp] + NADPH (R04534, EC 1.1.1.100). Catalysed by 3-oxoacyl-[acyl-carrier protein] reductase: NC81_02575.
15. (3R)-3-Hydroxydecanoyl-[acyl-carrier protein] <=> trans-Dec-2-enoyl-[acp]. (3R)-3-Hydroxydecanoyl-[acyl-carrier protein] <=> trans-Dec-2-enoyl-[acp] + H2O (R04535, EC 4.2.1.59). Catalysed by 3-hydroxyacyl-[acyl-carrier-protein] dehydratase: NC81_04155.
16. trans-Dec-2-enoyl-[acp] <=> Decanoyl-[acp]. Decanoyl-[acp] + NAD+ <=> trans-Dec-2-enoyl-[acp] + NADH + H+ (R04961, EC 1.3.1.9). Catalysed by enoyl-[acyl-carrier protein] reductase I: NC81_01885. Alternatively: Decanoyl-[acp] + NADP+ <=> trans-Dec-2-enoyl-[acp] + NADPH + H+ (R04962, EC 1.3.1.10). Catalysed by enoyl-[acyl-carrier protein] reductase I: NC81_01885.
17. Decanoyl-[acp] + Malonyl-[acyl-carrier protein] <=> 3-Oxododecanoyl-[acp]. Decanoyl-[acp] + Malonyl-[acyl-carrier protein] <=> 3-Oxododecanoyl-[acp] + CO2 + Acyl-carrier protein (R04963, EC 2.3.1.179). Catalysed by 3-oxoacyl-[acyl-carrier-protein] synthase II: NC81_00795.
18. 3-Oxododecanoyl-[acp] <=> (3R)-3-Hydroxydodecanoyl-[acyl-carrier protein]. (3R)-3-Hydroxydodecanoyl-[acyl-carrier protein] + NADP+ <=> 3-Oxododecanoyl-[acp] + NADPH + H+ (R04964, EC 1.1.1.100). Catalysed by 3-oxoacyl-[acyl-carrier protein] reductase: NC81_02575.
19. (3R)-3-Hydroxydodecanoyl-[acyl-carrier protein] <=> trans-Dodec-2-enoyl-[acp]. (3R)-3-Hydroxydodecanoyl-[acyl-carrier protein] <=> trans-Dodec-2-enoyl-[acp] + H2O (R04965, EC 4.2.1.59). Catalysed by 3-hydroxyacyl-[acyl-carrier-protein] dehydratase: NC81_04155.
20. trans-Dodec-2-enoyl-[acp] <=> Dodecanoyl-[acyl-carrier protein]. Dodecanoyl-[acyl-carrier protein] + NAD+ <=> trans-Dodec-2-enoyl-[acp] + NADH + H+ (R04724, EC 1.3.1.9). Catalysed by enoyl-[acyl-carrier protein] reductase I: NC81_01885. Alternatively: Dodecanoyl-[acyl-carrier protein] + NADP+ <=> trans-Dodec-2-enoyl-[acp] + NADPH + H+ (R04725, EC 1.3.1.10). Catalysed by enoyl-[acyl-carrier protein] reductase I: NC81_01885.
21. Dodecanoyl-[acyl-carrier protein] + Malonyl-[acyl-carrier protein] <=> 3-Oxotetradecanoyl-[acp]. Dodecanoyl-[acyl-carrier protein] + Malonyl-[acyl-carrier protein] <=> 3-Oxotetradecanoyl-[acp] + CO2 + Acyl-carrier protein (R04726, EC 2.3.1.179). Catalysed by 3-oxoacyl-[acyl-carrier-protein] synthase II: NC81_00795.
22. 3-Oxotetradecanoyl-[acp] <=> (3R)-3-Hydroxytetradecanoyl-[acyl-carrier protein]. (3R)-3-Hydroxytetradecanoyl-[acyl-carrier protein] + NADP+ <=> 3-Oxotetradecanoyl-[acp] + NADPH + H+ (R04566, EC 1.1.1.100). Catalysed by 3-oxoacyl-[acyl-carrier protein] reductase: NC81_02575.
23. (3R)-3-Hydroxytetradecanoyl-[acyl-carrier protein] <=> trans-Tetradec-2-enoyl-[acp]. (3R)-3-Hydroxytetradecanoyl-[acyl-carrier protein] <=> trans-Tetradec-2-enoyl-[acp] + H2O (R04568, EC 4.2.1.59). Catalysed by 3-hydroxyacyl-[acyl-carrier-protein] dehydratase: NC81_04155.
24. trans-Tetradec-2-enoyl-[acp] <=> Tetradecanoyl-[acp]. Tetradecanoyl-[acp] + NAD+ <=> trans-Tetradec-2-enoyl-[acp] + NADH + H+ (R04966, EC 1.3.1.9). Catalysed by enoyl-[acyl-carrier protein] reductase I: NC81_01885. Alternatively: Tetradecanoyl-[acp] + NADP+ <=> trans-Tetradec-2-enoyl-[acp] + NADPH + H+ (R04967, EC 1.3.1.10). Catalysed by enoyl-[acyl-carrier protein] reductase I: NC81_01885.
25. Tetradecanoyl-[acp] + Malonyl-[acyl-carrier protein] <=> 3-Oxohexadecanoyl-[acp]. Tetradecanoyl-[acp] + Malonyl-[acyl-carrier protein] <=> 3-Oxohexadecanoyl-[acp] + CO2 + Acyl-carrier protein (R04968, EC 2.3.1.179). Catalysed by 3-oxoacyl-[acyl-carrier-protein] synthase II: NC81_00795.
26. 3-Oxohexadecanoyl-[acp] <=> (3R)-3-Hydroxypalmitoyl-[acyl-carrier protein]. (3R)-3-Hydroxypalmitoyl-[acyl-carrier protein] + NADP+ <=> 3-Oxohexadecanoyl-[acp] + NADPH + H+ (R04543, EC 1.1.1.100). Catalysed by 3-oxoacyl-[acyl-carrier protein] reductase: NC81_02575.
27. (3R)-3-Hydroxypalmitoyl-[acyl-carrier protein] <=> trans-Hexadec-2-enoyl-[acp]. (3R)-3-Hydroxypalmitoyl-[acyl-carrier protein] <=> trans-Hexadec-2-enoyl-[acp] + H2O (R04544, EC 4.2.1.59). Catalysed by 3-hydroxyacyl-[acyl-carrier-protein] dehydratase: NC81_04155.
28. trans-Hexadec-2-enoyl-[acp] <=> Hexadecanoyl-[acp]. Hexadecanoyl-[acp] + NAD+ <=> trans-Hexadec-2-enoyl-[acp] + NADH + H+ (R04969, EC 1.3.1.9). Catalysed by enoyl-[acyl-carrier protein] reductase I: NC81_01885. Alternatively: Hexadecanoyl-[acp] + NADP+ <=> trans-Hexadec-2-enoyl-[acp] + NADPH + H+ (R04970, EC 1.3.1.10). Catalysed by enoyl-[acyl-carrier protein] reductase I: NC81_01885.

## Pentose phosphate pathway (Pentose phosphate cycle) (module M00004, complete in this genome)
1. beta-D-Glucose 6-phosphate <=> D-Glucono-1,5-lactone 6-phosphate. beta-D-Glucose 6-phosphate + NADP+ <=> D-Glucono-1,5-lactone 6-phosphate + NADPH + H+ (R02736, EC 1.1.1.363, 1.1.1.49). Catalysed by glucose-6-phosphate 1-dehydrogenase: NC81_02285. Alternatively: beta-D-Glucose 6-phosphate + NAD+ <=> D-Glucono-1,5-lactone 6-phosphate + NADH + H+ (R10907, EC 1.1.1.363). Catalysed by glucose-6-phosphate 1-dehydrogenase: NC81_02285.
2. D-Glucono-1,5-lactone 6-phosphate <=> 6-Phospho-D-gluconate. D-Glucono-1,5-lactone 6-phosphate + H2O <=> 6-Phospho-D-gluconate (R02035, EC 3.1.1.31). Catalysed by 6-phosphogluconolactonase: NC81_02290.
3. 6-Phospho-D-gluconate <=> D-Ribulose 5-phosphate. 6-Phospho-D-gluconate + NADP+ <=> D-Ribulose 5-phosphate + CO2 + NADPH + H+ (R01528, EC 1.1.1.44). Catalysed by 6-phosphogluconate dehydrogenase: NC81_01675. Alternatively: 6-Phospho-D-gluconate + NAD+ <=> D-Ribulose 5-phosphate + CO2 + NADH + H+ (R10221, EC 1.1.1.343). Catalysed by 6-phosphogluconate dehydrogenase: NC81_01675.
4. D-Ribulose 5-phosphate <=> D-Xylulose 5-phosphate (R01529, EC 5.1.3.1). Catalysed by ribulose-phosphate 3-epimerase: NC81_01970.
5. From the product of step 3: D-Ribulose 5-phosphate <=> D-Ribose 5-phosphate. D-Ribose 5-phosphate <=> D-Ribulose 5-phosphate (R01056, EC 5.3.1.6). Catalysed by ribose 5-phosphate isomerase A: NC81_02435.
6. D-Ribose 5-phosphate + D-Xylulose 5-phosphate <=> Sedoheptulose 7-phosphate + D-Glyceraldehyde 3-phosphate. Sedoheptulose 7-phosphate + D-Glyceraldehyde 3-phosphate <=> D-Ribose 5-phosphate + D-Xylulose 5-phosphate (R01641, EC 2.2.1.1). Catalysed by transketolase: NC81_00690.
7. Sedoheptulose 7-phosphate + D-Glyceraldehyde 3-phosphate <=> D-Erythrose 4-phosphate + D-Fructose 6-phosphate (R08575, EC 2.2.1.2). Catalysed by transaldolase: NC81_02965.
8. D-Erythrose 4-phosphate + D-Xylulose 5-phosphate <=> D-Fructose 6-phosphate + D-Glyceraldehyde 3-phosphate. D-Fructose 6-phosphate + D-Glyceraldehyde 3-phosphate <=> D-Erythrose 4-phosphate + D-Xylulose 5-phosphate (R01067, EC 2.2.1.1). Catalysed by transketolase: NC81_00690.
9. D-Fructose 6-phosphate <=> alpha-D-Glucose 6-phosphate. alpha-D-Glucose 6-phosphate <=> D-Fructose 6-phosphate (R13199, EC 5.3.1.9). Catalysed by glucose-6-phosphate isomerase: NC81_03325.
10. alpha-D-Glucose 6-phosphate <=> beta-D-Glucose 6-phosphate (R02739, EC 5.3.1.9). Catalysed by glucose-6-phosphate isomerase: NC81_03325.

## Heme biosynthesis, plants and bacteria, glutamate => heme (module M00121, complete in this genome)
1. L-Glutamate <=> L-Glutamyl-tRNA(Glu). tRNA(Glu) + L-Glutamate + ATP <=> L-Glutamyl-tRNA(Glu) + Diphosphate + AMP (R05578, EC 6.1.1.17). Catalysed by glutamyl-tRNA synthetase: NC81_03690.
2. L-Glutamyl-tRNA(Glu) <=> (S)-4-Amino-5-oxopentanoate. L-Glutamyl-tRNA(Glu) + NADPH + H+ <=> (S)-4-Amino-5-oxopentanoate + tRNA(Glu) + NADP+ (R04109, EC 1.2.1.70). Catalysed by glutamyl-tRNA reductase: NC81_00170.
3. (S)-4-Amino-5-oxopentanoate <=> 5-Aminolevulinate. 5-Aminolevulinate <=> (S)-4-Amino-5-oxopentanoate (R02272, EC 5.4.3.8). Catalysed by glutamate-1-semialdehyde 2,1-aminomutase: NC81_02420.
4. 5-Aminolevulinate <=> Porphobilinogen. 2 5-Aminolevulinate <=> Porphobilinogen + 2 H2O (R00036, EC 4.2.1.24). Catalysed by porphobilinogen synthase: NC81_00005.
5. Porphobilinogen <=> Hydroxymethylbilane. 4 Porphobilinogen + H2O <=> Hydroxymethylbilane + 4 Ammonia (R00084, EC 2.5.1.61). Catalysed by hydroxymethylbilane synthase: NC81_02890.
6. Hydroxymethylbilane <=> Uroporphyrinogen III. Hydroxymethylbilane <=> Uroporphyrinogen III + H2O (R03165, EC 4.2.1.75). Catalysed by uroporphyrinogen-III synthase: NC81_03620.
7. Uroporphyrinogen III <=> Coproporphyrinogen III. Uroporphyrinogen III <=> Coproporphyrinogen III + 4 CO2 (R03197, EC 4.1.1.37). Catalysed by uroporphyrinogen decarboxylase: NC81_00655.
8. Coproporphyrinogen III <=> Protoporphyrinogen IX. Coproporphyrinogen III + 2 S-Adenosyl-L-methionine <=> Protoporphyrinogen IX + 2 CO2 + 2 L-Methionine + 2 5'-Deoxyadenosine (R06895, EC 1.3.98.3). Catalysed by oxygen-independent coproporphyrinogen III oxidase: NC81_00650.
9. Protoporphyrinogen IX <=> Protoporphyrin. Protoporphyrinogen IX + 3 Oxygen <=> Protoporphyrin + 3 Hydrogen peroxide (R03222, EC 1.3.3.4). Catalysed by protoporphyrinogen/coproporphyrinogen III oxidase: NC81_00645.
10. Protoporphyrin <=> Heme. Protoporphyrin + Fe2+ <=> Heme + 2 H+ (R00310, EC 4.98.1.1). Catalysed by protoporphyrin/coproporphyrin ferrochelatase: NC81_03910.

## Tetrahydrofolate biosynthesis, mediated by ribA and trpF, GTP => THF (module M00840, complete in this genome)
1. GTP <=> 2,5-Diamino-6-(5-phospho-D-ribosylamino)pyrimidin-4(3H)-one. GTP + 4 H2O <=> Formate + 2,5-Diamino-6-(5-phospho-D-ribosylamino)pyrimidin-4(3H)-one + 2 Orthophosphate (R00425, EC 3.5.4.25). Catalysed by 3,4-dihydroxy 2-butanone 4-phosphate synthase / GTP cyclohydrolase II: NC81_00545.
2. 2,5-Diamino-6-(5-phospho-D-ribosylamino)pyrimidin-4(3H)-one <=> Dihydroneopterin phosphate. 2,5-Diamino-6-(5-phospho-D-ribosylamino)pyrimidin-4(3H)-one <=> Dihydroneopterin phosphate + H2O (R11072, EC 4.2.1.160). Catalysed by 2,5-diamino-6-(5-phospho-D-ribosylamino)pyrimidin-4(3H)-one isomerase/dehydratase: NC81_03055.
3. Dihydroneopterin phosphate <=> 7,8-Dihydroneopterin. Reaction R04621. No gene is listed for this step.
4. 7,8-Dihydroneopterin <=> 6-(Hydroxymethyl)-7,8-dihydropterin. 7,8-Dihydroneopterin <=> Glycolaldehyde + 6-(Hydroxymethyl)-7,8-dihydropterin (R03504, EC 4.1.2.25). Catalysed by 7,8-dihydroneopterin aldolase/epimerase/oxygenase: NC81_04585.
5. 6-(Hydroxymethyl)-7,8-dihydropterin <=> 6-Hydroxymethyl-7,8-dihydropterin diphosphate. ATP + 6-(Hydroxymethyl)-7,8-dihydropterin <=> AMP + 6-Hydroxymethyl-7,8-dihydropterin diphosphate (R03503, EC 2.7.6.3). Catalysed by 2-amino-4-hydroxy-6-hydroxymethyldihydropteridine diphosphokinase / dihydropteroate synthase: NC81_04580.
6. From the product of step 4: 6-(Hydroxymethyl)-7,8-dihydropterin <=> Dihydropteroate. 6-(Hydroxymethyl)-7,8-dihydropterin + 4-Aminobenzoate <=> Dihydropteroate + H2O (R03066, EC 2.5.1.15). Catalysed by 2-amino-4-hydroxy-6-hydroxymethyldihydropteridine diphosphokinase / dihydropteroate synthase: NC81_04580.
7. From the product of step 5: 6-Hydroxymethyl-7,8-dihydropterin diphosphate <=> Dihydropteroate. 6-Hydroxymethyl-7,8-dihydropterin diphosphate + 4-Aminobenzoate <=> Diphosphate + Dihydropteroate (R03067, EC 2.5.1.15). Catalysed by 2-amino-4-hydroxy-6-hydroxymethyldihydropteridine diphosphokinase / dihydropteroate synthase: NC81_04580.
8. Dihydropteroate <=> Dihydrofolate. ATP + Dihydropteroate + L-Glutamate <=> ADP + Orthophosphate + Dihydrofolate (R02237, EC 6.3.2.12, 6.3.2.17). Catalysed by dihydrofolate synthase / folylpolyglutamate synthase: NC81_04570.
9. Dihydrofolate <=> Tetrahydrofolate. Tetrahydrofolate + NAD+ <=> Dihydrofolate + NADH + H+ (R00936, EC 1.5.1.3). Catalysed by dihydrofolate reductase: NC81_04575. Alternatively: Tetrahydrofolate + NADP+ <=> Dihydrofolate + NADPH + H+ (R00939, EC 1.5.1.3). Catalysed by dihydrofolate reductase: NC81_04575.

## Deoxyribonucleotide biosynthesis, ADP/GDP/CDP/UDP => dATP/dGTP/dCTP/dUTP (module M00053, complete in this genome)
1. ADP <=> dADP. dADP + Thioredoxin disulfide + H2O <=> Thioredoxin + ADP (R02017, EC 1.17.4.1). Catalysed by ribonucleoside-diphosphate reductase alpha chain: NC81_01080; ribonucleoside-diphosphate reductase beta chain: NC81_01085.
2. dADP <=> dATP. ATP + dADP <=> ADP + dATP (R01137, EC 2.7.4.6). Catalysed by nucleoside-diphosphate kinase: NC81_03990.
3. New starting compound: GDP <=> dGDP. dGDP + Thioredoxin disulfide + H2O <=> GDP + Thioredoxin (R02019, EC 1.17.4.1). Catalysed by ribonucleoside-diphosphate reductase alpha chain: NC81_01080; ribonucleoside-diphosphate reductase beta chain: NC81_01085.
4. dGDP <=> dGTP. ATP + dGDP <=> ADP + dGTP (R01857, EC 2.7.4.6). Catalysed by nucleoside-diphosphate kinase: NC81_03990.
5. New starting compound: CDP <=> dCDP. dCDP + Thioredoxin disulfide + H2O <=> Thioredoxin + CDP (R02024, EC 1.17.4.1). Catalysed by ribonucleoside-diphosphate reductase alpha chain: NC81_01080; ribonucleoside-diphosphate reductase beta chain: NC81_01085.
6. dCDP <=> dCTP. ATP + dCDP <=> ADP + dCTP (R02326, EC 2.7.4.6). Catalysed by nucleoside-diphosphate kinase: NC81_03990.
7. New starting compound: UDP <=> dUDP. dUDP + Thioredoxin disulfide + H2O <=> Thioredoxin + UDP (R02018, EC 1.17.4.1). Catalysed by ribonucleoside-diphosphate reductase alpha chain: NC81_01080; ribonucleoside-diphosphate reductase beta chain: NC81_01085.
8. dUDP <=> dUTP. ATP + dUDP <=> ADP + dUTP (R02331, EC 2.7.4.6). Catalysed by nucleoside-diphosphate kinase: NC81_03990.

## Shikimate pathway, phosphoenolpyruvate + erythrose-4P => chorismate (module M00022, complete in this genome)
1. Phosphoenolpyruvate + D-Erythrose 4-phosphate <=> 2-Dehydro-3-deoxy-D-arabino-heptonate 7-phosphate. Phosphoenolpyruvate + D-Erythrose 4-phosphate + H2O <=> 2-Dehydro-3-deoxy-D-arabino-heptonate 7-phosphate + Orthophosphate (R01826, EC 2.5.1.54). Catalysed by 3-deoxy-7-phosphoheptulonate synthase: NC81_03345.
2. 2-Dehydro-3-deoxy-D-arabino-heptonate 7-phosphate <=> 3-Dehydroquinate. 2-Dehydro-3-deoxy-D-arabino-heptonate 7-phosphate <=> 3-Dehydroquinate + Orthophosphate (R03083, EC 4.2.3.4). Catalysed by 3-dehydroquinate synthase: NC81_03280.
3. 3-Dehydroquinate <=> 3-Dehydroshikimate. 3-Dehydroquinate <=> 3-Dehydroshikimate + H2O (R03084, EC 4.2.1.10). Catalysed by 3-dehydroquinate dehydratase / shikimate dehydrogenase: NC81_03285.
4. 3-Dehydroshikimate <=> Shikimate. Shikimate + NADP+ <=> 3-Dehydroshikimate + NADPH + H+ (R02413, EC 1.1.1.25). Catalysed by 3-dehydroquinate dehydratase / shikimate dehydrogenase: NC81_03285.
5. Shikimate <=> Shikimate 3-phosphate. ATP + Shikimate <=> ADP + Shikimate 3-phosphate (R02412, EC 2.7.1.71). Catalysed by shikimate kinase: NC81_03270.
6. Shikimate 3-phosphate <=> 5-O-(1-Carboxyvinyl)-3-phosphoshikimate. Phosphoenolpyruvate + Shikimate 3-phosphate <=> Orthophosphate + 5-O-(1-Carboxyvinyl)-3-phosphoshikimate (R03460, EC 2.5.1.19). Catalysed by 3-phosphoshikimate 1-carboxyvinyltransferase: NC81_03265.
7. 5-O-(1-Carboxyvinyl)-3-phosphoshikimate <=> Chorismate. 5-O-(1-Carboxyvinyl)-3-phosphoshikimate <=> Chorismate + Orthophosphate (R01714, EC 4.2.3.5). Catalysed by chorismate synthase: NC81_03275.

## Glycolysis, core module involving three-carbon compounds (module M00002, complete in this genome)
1. Glycerone phosphate <=> D-Glyceraldehyde 3-phosphate. D-Glyceraldehyde 3-phosphate <=> Glycerone phosphate (R01015, EC 5.3.1.1). Catalysed by triosephosphate isomerase (TIM): NC81_03060.
2. D-Glyceraldehyde 3-phosphate <=> 3-Phospho-D-glyceroyl phosphate. D-Glyceraldehyde 3-phosphate + Orthophosphate + NAD+ <=> 3-Phospho-D-glyceroyl phosphate + NADH + H+ (R01061, EC 1.2.1.12). Catalysed by glyceraldehyde 3-phosphate dehydrogenase (phosphorylating): NC81_04020.
3. 3-Phospho-D-glyceroyl phosphate <=> 3-Phospho-D-glycerate. ATP + 3-Phospho-D-glycerate <=> ADP + 3-Phospho-D-glyceroyl phosphate (R01512, EC 2.7.2.3). Catalysed by phosphoglycerate kinase: pgk (NC81_00345).
4. 3-Phospho-D-glycerate <=> 2-Phospho-D-glycerate. 2-Phospho-D-glycerate <=> 3-Phospho-D-glycerate (R01518, EC 5.4.2.11). Catalysed by 2,3-bisphosphoglycerate-dependent phosphoglycerate mutase: NC81_00500.
5. 2-Phospho-D-glycerate <=> Phosphoenolpyruvate. 2-Phospho-D-glycerate <=> Phosphoenolpyruvate + H2O (R00658, EC 4.2.1.11). Catalysed by enolase 1/2/3: eno (NC81_04440).
6. Phosphoenolpyruvate <=> Pyruvate. ATP + Pyruvate <=> ADP + Phosphoenolpyruvate (R00200, EC 2.7.1.40). Catalysed by pyruvate kinase: NC81_03085.

## Guanine ribonucleotide biosynthesis, IMP => GDP,GTP (module M00050, complete in this genome)
1. IMP <=> Xanthosine 5'-phosphate. IMP + NAD+ + H2O <=> Xanthosine 5'-phosphate + NADH + H+ (R01130, EC 1.1.1.205). Catalysed by IMP dehydrogenase: NC81_02205.
2. Xanthosine 5'-phosphate <=> GMP. ATP + Xanthosine 5'-phosphate + Ammonia <=> AMP + Diphosphate + GMP (R01230, EC 6.3.5.2). Catalysed by GMP synthase (glutamine-hydrolysing): NC81_02200. Alternatively: ATP + Xanthosine 5'-phosphate + L-Glutamine + H2O <=> AMP + Diphosphate + GMP + L-Glutamate (R01231, EC 6.3.5.2). Catalysed by GMP synthase (glutamine-hydrolysing): NC81_02200.
3. GMP <=> GDP. ATP + GMP <=> ADP + GDP (R00332, EC 2.7.4.8). Catalysed by guanylate kinase: NC81_01505.
4. GDP <=> GTP. ATP + GDP <=> ADP + GTP (R00330, EC 2.7.4.6). Catalysed by nucleoside-diphosphate kinase: NC81_03990.

## Pyrimidine ribonucleotide biosynthesis, UMP => UDP/UTP,CDP/CTP (module M00052, complete in this genome)
1. UMP <=> UDP. ATP + UMP <=> ADP + UDP (R00158, EC 2.7.4.22). Catalysed by uridylate kinase: NC81_00265.
2. UDP <=> UTP. ATP + UDP <=> ADP + UTP (R00156, EC 2.7.4.6). Catalysed by nucleoside-diphosphate kinase: NC81_03990.
3. UTP <=> CTP. ATP + UTP + Ammonia <=> ADP + Orthophosphate + CTP (R00571, EC 6.3.4.2). Catalysed by CTP synthase: pyrG (NC81_02275). Alternatively: ATP + UTP + L-Glutamine + H2O <=> ADP + Orthophosphate + CTP + L-Glutamate (R00573, EC 6.3.4.2). Catalysed by CTP synthase: pyrG.
4. CTP <=> CDP. ATP + CDP <=> ADP + CTP (R00570, EC 2.7.4.6). Catalysed by nucleoside-diphosphate kinase: NC81_03990.

## Citrate cycle, second carbon oxidation, 2-oxoglutarate => oxaloacetate (module M00011, complete in this genome)
1. 2-Oxoglutarate + Enzyme N6-(lipoyl)lysine => [Dihydrolipoyllysine-residue succinyltransferase] S-succinyldihydrolipoyllysine. 2-Oxoglutarate + Thiamin diphosphate <=> 3-Carboxy-1-hydroxypropyl-ThPP + CO2 (R00621, EC 1.2.4.2). Catalysed by 2-oxoglutarate dehydrogenase E1 component: NC81_01625. Then: 3-Carboxy-1-hydroxypropyl-ThPP + Enzyme N6-(lipoyl)lysine <=> [Dihydrolipoyllysine-residue succinyltransferase] S-succinyldihydrolipoyllysine + Thiamin diphosphate (R03316, EC 1.2.4.2). Catalysed by 2-oxoglutarate dehydrogenase E1 component: NC81_01625. Alternatively: 2-Oxoglutarate + Enzyme N6-(lipoyl)lysine <=> [Dihydrolipoyllysine-residue succinyltransferase] S-succinyldihydrolipoyllysine + CO2 (R01700, EC 1.2.4.2). Catalysed by 2-oxoglutarate dehydrogenase E1 component: NC81_01625.
2. [Dihydrolipoyllysine-residue succinyltransferase] S-succinyldihydrolipoyllysine => Succinyl-CoA + Enzyme N6-(dihydrolipoyl)lysine. Succinyl-CoA + Enzyme N6-(dihydrolipoyl)lysine <=> CoA + [Dihydrolipoyllysine-residue succinyltransferase] S-succinyldihydrolipoyllysine (R02570, EC 2.3.1.61). Catalysed by 2-oxoglutarate dehydrogenase E2 component (dihydrolipoamide succinyltransferase): NC81_01630, NC81_03445.
3. Enzyme N6-(dihydrolipoyl)lysine <=> Enzyme N6-(lipoyl)lysine. Enzyme N6-(dihydrolipoyl)lysine + NAD+ <=> Enzyme N6-(lipoyl)lysine + NADH + H+ (R07618, EC 1.8.1.4). Catalysed by dihydrolipoyl dehydrogenase: NC81_04290.
4. Succinyl-CoA <=> Succinate. ATP + Succinate + CoA <=> ADP + Orthophosphate + Succinyl-CoA (R00405, EC 6.2.1.5). Catalysed by succinyl-CoA synthetase alpha subunit: NC81_01055; succinyl-CoA synthetase beta subunit: NC81_01050.
5. Succinate <=> Fumarate. Quinone + Succinate <=> Hydroquinone + Fumarate (R02164, EC 1.3.5.1). Catalysed by succinate dehydrogenase flavoprotein subunit: NC81_04465; succinate dehydrogenase iron-sulfur subunit: sdhB (NC81_04460); succinate dehydrogenase cytochrome b subunit: NC81_04470.
6. Fumarate <=> (S)-Malate. (S)-Malate <=> Fumarate + H2O (R01082, EC 4.2.1.2). Catalysed by fumarate hydratase, class II: NC81_01230.
7. (S)-Malate <=> Oxaloacetate. (S)-Malate + NAD+ <=> Oxaloacetate + NADH + H+ (R00342, EC 1.1.1.37). Catalysed by malate dehydrogenase: NC81_03315.

## Fatty acid biosynthesis, initiation (module M00082, complete in this genome)
1. Acetyl-CoA <=> Malonyl-CoA. ATP + Acetyl-CoA + HCO3- <=> ADP + Orthophosphate + Malonyl-CoA (R00742, EC 6.4.1.2). Catalysed by acetyl-CoA carboxylase, biotin carboxylase subunit: NC81_01985; acetyl-CoA carboxylase carboxyl transferase subunit alpha: NC81_02715; acetyl-CoA carboxylase carboxyl transferase subunit beta: NC81_02860; acetyl-CoA carboxylase biotin carboxyl carrier protein: NC81_01980.
2. Malonyl-CoA <=> Malonyl-[acyl-carrier protein]. Malonyl-CoA + Acyl-carrier protein <=> CoA + Malonyl-[acyl-carrier protein] (R01626, EC 2.3.1.39). Catalysed by [acyl-carrier-protein] S-malonyltransferase: NC81_02580.
3. From the substrate of step 1: Acetyl-CoA <=> Acetyl-[acyl-carrier protein]. Reaction R01624. No gene is listed for this step.
4. Acetyl-[acyl-carrier protein] + Malonyl-[acyl-carrier protein] <=> Acetoacetyl-[acp]. Reaction R04355 (NC81_00795), as in step 1 of module M00083.
- Alternative to steps 3-4: Acetyl-CoA + Malonyl-[acyl-carrier protein] <=> Acetoacetyl-[acp]. Acetyl-CoA + Malonyl-[acyl-carrier protein] <=> Acetoacetyl-[acp] + CoA + CO2 (R10707, EC 2.3.1.180). Catalysed by 3-oxoacyl-[acyl-carrier-protein] synthase III: NC81_02585.

## UDP-GlcNAc biosynthesis, prokaryotes, Fru-6P => UDP-GlcNAc (module M00909, complete in this genome)
1. D-Fructose 6-phosphate <=> D-Glucosamine 6-phosphate. L-Glutamine + D-Fructose 6-phosphate <=> L-Glutamate + D-Glucosamine 6-phosphate (R00768, EC 2.6.1.16). Catalysed by glutamine---fructose-6-phosphate transaminase (isomerizing): NC81_01025.
2. D-Glucosamine 6-phosphate <=> alpha-D-Glucosamine 1-phosphate. alpha-D-Glucosamine 1-phosphate <=> D-Glucosamine 6-phosphate (R02060, EC 5.4.2.10). Catalysed by phosphoglucosamine mutase: glmM (NC81_01020).
3. alpha-D-Glucosamine 1-phosphate <=> N-Acetyl-alpha-D-glucosamine 1-phosphate. Acetyl-CoA + alpha-D-Glucosamine 1-phosphate <=> CoA + N-Acetyl-alpha-D-glucosamine 1-phosphate (R05332, EC 2.3.1.157). Catalysed by glucosamine-1-phosphate N-acetyltransferase: NC81_04665.
4. N-Acetyl-alpha-D-glucosamine 1-phosphate <=> UDP-N-acetyl-alpha-D-glucosamine. UTP + N-Acetyl-alpha-D-glucosamine 1-phosphate <=> Diphosphate + UDP-N-acetyl-alpha-D-glucosamine (R00416, EC 2.7.7.23). Catalysed by UDP-N-acetylglucosamine/UDP-N-acetylgalactosamine diphosphorylase: NC81_00465.

## Phosphatidylethanolamine (PE) biosynthesis, PA => PS => PE (module M00093, complete in this genome)
1. Phosphatidate <=> CDP-diacylglycerol. CTP + Phosphatidate <=> Diphosphate + CDP-diacylglycerol (R01799, EC 2.7.7.41). Catalysed by phosphatidate cytidylyltransferase: NC81_03720.
2. CDP-diacylglycerol <=> Phosphatidylserine. CDP-diacylglycerol + L-Serine <=> CMP + Phosphatidylserine (R01800, EC 2.7.8.8). Catalysed by CDP-diacylglycerol---serine O-phosphatidyltransferase: NC81_01075.
3. Phosphatidylserine <=> Phosphatidylethanolamine. Phosphatidylserine <=> Phosphatidylethanolamine + CO2 (R02055, EC 4.1.1.65). Catalysed by phosphatidylserine decarboxylase: NC81_00380.

## Glycogen biosynthesis, glucose-1P => glycogen/starch (module M00854, complete in this genome)
1. D-Glucose 1-phosphate <=> UDP-glucose. Reaction R00289. No gene is listed for this step.
2. UDP-glucose <=> Amylose. Reaction R00292. No gene is listed for this step.
3. From the substrate of step 1: D-Glucose 1-phosphate <=> ADP-glucose. ATP + D-Glucose 1-phosphate <=> Diphosphate + ADP-glucose (R00948, EC 2.7.7.27). Catalysed by glucose-1-phosphate adenylyltransferase: NC81_03930.
4. ADP-glucose <=> Amylose. ADP-glucose + Amylose <=> ADP + Amylose (R02421, EC 2.4.1.21). Catalysed by starch synthase: NC81_00925.
5. Amylose <=> Starch (R02110, EC 2.4.1.18). Catalysed by 1,4-alpha-glucan branching enzyme: NC81_01300.

## Reductive pentose phosphate cycle (Calvin cycle) (module M00165, partly present)
1. CO2 + D-Ribulose 1,5-bisphosphate <=> 3-Phospho-D-glycerate. Reaction R00024. No gene is listed for this step.
2. 3-Phospho-D-glycerate <=> 3-Phospho-D-glyceroyl phosphate. Reaction R01512 (pgk), as in step 3 of module M00002.
3. 3-Phospho-D-glyceroyl phosphate <=> D-Glyceraldehyde 3-phosphate. Reaction R01061 (NC81_04020), as in step 2 of module M00002.
4. D-Glyceraldehyde 3-phosphate <=> Glycerone phosphate. Reaction R01015 (NC81_03060), as in step 1 of module M00002.
5. D-Glyceraldehyde 3-phosphate + Glycerone phosphate <=> D-Fructose 1,6-bisphosphate. D-Fructose 1,6-bisphosphate <=> Glycerone phosphate + D-Glyceraldehyde 3-phosphate (R01068, EC 4.1.2.13). Catalysed by fructose-bisphosphate aldolase, class I: NC81_02450.
6. D-Fructose 1,6-bisphosphate <=> D-Fructose 6-phosphate. Reaction R00762. No gene is listed for this step.
7. D-Fructose 6-phosphate + D-Glyceraldehyde 3-phosphate <=> D-Erythrose 4-phosphate + D-Xylulose 5-phosphate. Reaction R01067 (NC81_00690), as in step 8 of module M00004.
8. D-Erythrose 4-phosphate + Glycerone phosphate <=> Sedoheptulose 1,7-bisphosphate. Sedoheptulose 1,7-bisphosphate <=> Glycerone phosphate + D-Erythrose 4-phosphate (R01829, EC 4.1.2.13). Catalysed by fructose-bisphosphate aldolase, class I: NC81_02450.
